Microbial metabolism in diverse environments - Francisella tularensis subsp. tularensis FSC198
KEGG pathway ftf01120
Organism: Francisella tularensis subsp. tularensis FSC198 (Prokaryotes > Bacteria > other Gammaproteobacteria > Francisella)
Genes are placed on KEGG's reference pathway by orthology. The organism may not use every step.
Class: Pathway map

## Pentose phosphate pathway, non-oxidative phase, fructose-6P => ribose-5P (module M00007, complete in this genome)
1) D-Fructose 6-phosphate + D-Glyceraldehyde 3-phosphate <=> D-Erythrose 4-phosphate + D-Xylulose 5-phosphate (R01067, EC 2.2.1.1). Catalysed by transketolase: tktA (FTF1369c).
2) D-Erythrose 4-phosphate + D-Fructose 6-phosphate <=> Sedoheptulose 7-phosphate + D-Glyceraldehyde 3-phosphate. Sedoheptulose 7-phosphate + D-Glyceraldehyde 3-phosphate <=> D-Erythrose 4-phosphate + D-Fructose 6-phosphate (R08575, EC 2.2.1.2). Catalysed by transaldolase: talA (FTF1093c).
3) Sedoheptulose 7-phosphate + D-Glyceraldehyde 3-phosphate <=> D-Ribose 5-phosphate + D-Xylulose 5-phosphate (R01641, EC 2.2.1.1). Catalysed by transketolase: tktA.
4) D-Xylulose 5-phosphate <=> D-Ribulose 5-phosphate. D-Ribulose 5-phosphate <=> D-Xylulose 5-phosphate (R01529, EC 5.1.3.1). Catalysed by ribulose-phosphate 3-epimerase: rpe (FTF0789).
5) D-Ribulose 5-phosphate <=> D-Ribose 5-phosphate. D-Ribose 5-phosphate <=> D-Ribulose 5-phosphate (R01056, EC 5.3.1.6). Catalysed by ribose 5-phosphate isomerase A: rpiA (FTF1208).

## Phosphate acetyltransferase-acetate kinase pathway, acetyl-CoA => acetate (module M00579, complete in this genome)
1) Acetyl-CoA <=> Acetyl phosphate. Acetyl-CoA + Orthophosphate <=> CoA + Acetyl phosphate (R00230, EC 2.3.1.8). Catalysed by phosphate acetyltransferase: pta (FTF1754).
2) Acetyl phosphate <=> Acetate. ATP + Acetate <=> ADP + Acetyl phosphate (R00315, EC 2.7.2.1). Catalysed by acetate kinase: tdcD (FTF1753).

## Reductive pentose phosphate cycle (Calvin cycle) (module M00165, partly present)
1) CO2 + D-Ribulose 1,5-bisphosphate <=> 3-Phospho-D-glycerate. Reaction R00024. No gene is listed for this step.
2) 3-Phospho-D-glycerate <=> 3-Phospho-D-glyceroyl phosphate. ATP + 3-Phospho-D-glycerate <=> ADP + 3-Phospho-D-glyceroyl phosphate (R01512, EC 2.7.2.3). Catalysed by phosphoglycerate kinase: pgk (FTF1367c).
3) 3-Phospho-D-glyceroyl phosphate <=> D-Glyceraldehyde 3-phosphate. D-Glyceraldehyde 3-phosphate + Orthophosphate + NAD+ <=> 3-Phospho-D-glyceroyl phosphate + NADH + H+ (R01061, EC 1.2.1.12). Catalysed by glyceraldehyde 3-phosphate dehydrogenase (phosphorylating): gapA (FTF1368c).
4) D-Glyceraldehyde 3-phosphate <=> Glycerone phosphate (R01015, EC 5.3.1.1). Catalysed by triosephosphate isomerase (TIM): tpiA (FTF0080).
5) D-Glyceraldehyde 3-phosphate + Glycerone phosphate <=> D-Fructose 1,6-bisphosphate. D-Fructose 1,6-bisphosphate <=> Glycerone phosphate + D-Glyceraldehyde 3-phosphate (R01068, EC 4.1.2.13). Catalysed by fructose-bisphosphate aldolase, class II: fbaB (FTF1365c).
6) D-Fructose 1,6-bisphosphate <=> D-Fructose 6-phosphate. D-Fructose 1,6-bisphosphate + H2O <=> D-Fructose 6-phosphate + Orthophosphate (R00762, EC 3.1.3.11). Catalysed by fructose-1,6-bisphosphatase II: gplX (FTF1631c).
7) D-Fructose 6-phosphate + D-Glyceraldehyde 3-phosphate <=> D-Erythrose 4-phosphate + D-Xylulose 5-phosphate. Reaction R01067 (tktA), as in step 1 of module M00007.
8) D-Erythrose 4-phosphate + Glycerone phosphate <=> Sedoheptulose 1,7-bisphosphate. Sedoheptulose 1,7-bisphosphate <=> Glycerone phosphate + D-Erythrose 4-phosphate (R01829, EC 4.1.2.13). Catalysed by fructose-bisphosphate aldolase, class II: fbaB.
9) From the product of step 7: D-Erythrose 4-phosphate + D-Fructose 6-phosphate <=> Sedoheptulose 7-phosphate + D-Glyceraldehyde 3-phosphate. Reaction R08575 (talA), as in step 2 of module M00007.
10) From the product of step 8: Sedoheptulose 1,7-bisphosphate <=> Sedoheptulose 7-phosphate. Reaction R01845. No gene is listed for this step.
11) Sedoheptulose 7-phosphate + D-Glyceraldehyde 3-phosphate <=> D-Ribose 5-phosphate + D-Xylulose 5-phosphate. Reaction R01641 (tktA), as in step 3 of module M00007.
12) D-Ribose 5-phosphate <=> D-Ribulose 5-phosphate. Reaction R01056 (rpiA), as in step 5 of module M00007.
13) From the product of step 11: D-Xylulose 5-phosphate <=> D-Ribulose 5-phosphate. Reaction R01529 (rpe), as in step 4 of module M00007.
14) D-Ribulose 5-phosphate <=> D-Ribulose 1,5-bisphosphate. Reaction R01523. No gene is listed for this step.

## Reductive citrate cycle (Arnon-Buchanan cycle) (module M00173, partly present)
1) Acetyl-CoA <=> Pyruvate. Reaction R01196 or R10866. No gene is listed for this step.
2) Pyruvate <=> Phosphoenolpyruvate. ATP + Pyruvate + Orthophosphate <=> AMP + Phosphoenolpyruvate + Diphosphate (R00206, EC 2.7.9.1). Catalysed by pyruvate, orthophosphate dikinase: ppdK (FTF0250).
3) Phosphoenolpyruvate <=> Oxaloacetate. Reaction R00345. No gene is listed for this step.
4) Oxaloacetate <=> (S)-Malate. (S)-Malate + NAD+ <=> Oxaloacetate + NADH + H+ (R00342, EC 1.1.1.37). Catalysed by malate dehydrogenase: mdh (FTF0535c).
5) (S)-Malate <=> Fumarate. (S)-Malate <=> Fumarate + H2O (R01082, EC 4.2.1.2). Catalysed by fumarate hydratase, class I: fumA (FTF1600c); fumarate hydratase, class II: fumC (FTF0306).
6) Fumarate <=> Succinate. Quinone + Succinate <=> Hydroquinone + Fumarate (R02164, EC 1.3.5.1). Catalysed by succinate dehydrogenase flavoprotein subunit: sdhA (FTF0074); succinate dehydrogenase iron-sulfur subunit: sdhB (FTF0075); succinate dehydrogenase cytochrome b subunit: sdhC (FTF0072); succinate dehydrogenase membrane anchor subunit: sdhD (FTF0073).
7) Succinate <=> Succinyl-CoA. ATP + Succinate + CoA <=> ADP + Orthophosphate + Succinyl-CoA (R00405, EC 6.2.1.5). Catalysed by succinyl-CoA synthetase alpha subunit: sucD (FTF0503c); succinyl-CoA synthetase beta subunit: sucC (FTF0504c).
8) Succinyl-CoA <=> 2-Oxoglutarate. Reaction R01197. No gene is listed for this step.
9) 2-Oxoglutarate <=> Isocitrate. Isocitrate + NADP+ <=> 2-Oxoglutarate + CO2 + NADPH + H+ (R00267, EC 1.1.1.42). Catalysed by isocitrate dehydrogenase: idh (FTF1526c).
10) Isocitrate <=> cis-Aconitate. Isocitrate <=> cis-Aconitate + H2O (R01900, EC 4.2.1.3). Catalysed by aconitate hydratase: acnA (FTF0087).
11) cis-Aconitate <=> Citrate. Citrate <=> cis-Aconitate + H2O (R01325, EC 4.2.1.3). Catalysed by aconitate hydratase: acnA.
12) Citrate <=> (3S)-Citryl-CoA. Reaction R01322. No gene is listed for this step.
13) (3S)-Citryl-CoA <=> Oxaloacetate + Acetyl-CoA. Reaction R00354. No gene is listed for this step.

## Pentose phosphate pathway (Pentose phosphate cycle) (module M00004, partly present)
1) beta-D-Glucose 6-phosphate <=> D-Glucono-1,5-lactone 6-phosphate. Reaction R02736 or R10907. No gene is listed for this step.
2) D-Glucono-1,5-lactone 6-phosphate <=> 6-Phospho-D-gluconate. Reaction R02035. No gene is listed for this step.
3) 6-Phospho-D-gluconate <=> D-Ribulose 5-phosphate. Reaction R01528 or R10221. No gene is listed for this step.
4) D-Ribulose 5-phosphate <=> D-Xylulose 5-phosphate. Reaction R01529 (rpe), as in step 4 of module M00007.
5) From the product of step 3: D-Ribulose 5-phosphate <=> D-Ribose 5-phosphate. Reaction R01056 (rpiA), as in step 5 of module M00007.
6) D-Ribose 5-phosphate + D-Xylulose 5-phosphate <=> Sedoheptulose 7-phosphate + D-Glyceraldehyde 3-phosphate. Reaction R01641 (tktA), as in step 3 of module M00007.
7) Sedoheptulose 7-phosphate + D-Glyceraldehyde 3-phosphate <=> D-Erythrose 4-phosphate + D-Fructose 6-phosphate. Reaction R08575 (talA), as in step 2 of module M00007.
8) D-Erythrose 4-phosphate + D-Xylulose 5-phosphate <=> D-Fructose 6-phosphate + D-Glyceraldehyde 3-phosphate. Reaction R01067 (tktA), as in step 1 of module M00007.
9) D-Fructose 6-phosphate <=> alpha-D-Glucose 6-phosphate. alpha-D-Glucose 6-phosphate <=> D-Fructose 6-phosphate (R13199, EC 5.3.1.9). Catalysed by glucose-6-phosphate isomerase: pgi (FTF1315c).
10) alpha-D-Glucose 6-phosphate <=> beta-D-Glucose 6-phosphate (R02739, EC 5.3.1.9). Catalysed by glucose-6-phosphate isomerase: pgi.

## Further reactions
- Acetyl-CoA <=> Malonyl-CoA. ATP + Acetyl-CoA + HCO3- <=> ADP + Orthophosphate + Malonyl-CoA (R00742, EC 6.4.1.2). Catalysed by acetyl-CoA carboxylase, biotin carboxylase subunit: accC (FTF0473); acetyl-CoA carboxylase carboxyl transferase subunit alpha: accA (FTF1498c); acetyl-CoA carboxylase carboxyl transferase subunit beta: accD (FTF0372c); acetyl-CoA carboxylase biotin carboxyl carrier protein: accB (FTF0472).
- (S)-3-Hydroxybutanoyl-CoA <=> Acetoacetyl-CoA. (S)-3-Hydroxybutanoyl-CoA + NAD+ <=> Acetoacetyl-CoA + NADH + H+ (R01975, EC 1.1.1.35). Catalysed by 3-hydroxyacyl-CoA dehydrogenase: fadB_acbP (FTF1530).
- Acetoacetyl-CoA <=> Acetyl-CoA. 2 Acetyl-CoA <=> CoA + Acetoacetyl-CoA (R00238, EC 2.3.1.16). Catalysed by acetyl-CoA acyltransferase: fadA (FTF1531).
- Oxaloacetate + Acetyl-CoA <=> Citrate. Citrate + CoA <=> Acetyl-CoA + H2O + Oxaloacetate (R00351, EC 2.3.3.1). Catalysed by citrate synthase: gltA (FTF0071c).
- Isocitrate <=> Oxalosuccinate. Isocitrate + NADP+ <=> Oxalosuccinate + NADPH + H+ (R01899, EC 1.1.1.42). Catalysed by isocitrate dehydrogenase: idh.
- Oxalosuccinate <=> 2-Oxoglutarate. Oxalosuccinate <=> 2-Oxoglutarate + CO2 (R00268, EC 1.1.1.42). Catalysed by isocitrate dehydrogenase: idh.
- 2-Oxoglutarate <=> L-Glutamate. L-Glutamate + NADP+ + H2O <=> 2-Oxoglutarate + Ammonia + NADPH + H+ (R00248, EC 1.4.1.4). Catalysed by glutamate dehydrogenase (NADP+): gdh (FTF0380c).
- L-2-Aminoadipate 6-semialdehyde <=> L-2-Aminoadipate (R13037). Catalysed by L-aminoadipate-semialdehyde dehydrogenase: FTF0552.
- Glycine <=> L-Serine. 5,10-Methylenetetrahydrofolate + Glycine + H2O <=> Tetrahydrofolate + L-Serine (R00945, EC 2.1.2.1). Catalysed by glycine hydroxymethyltransferase: glyA (FTF1241).
- 2-Phospho-D-glycerate <=> Phosphoenolpyruvate. 2-Phospho-D-glycerate <=> Phosphoenolpyruvate + H2O (R00658, EC 4.2.1.11). Catalysed by enolase 1/2/3: eno (FTF0709).
- 3-Oxoadipyl-CoA <=> Succinyl-CoA. Succinyl-CoA + Acetyl-CoA <=> CoA + 3-Oxoadipyl-CoA (R00829, EC 2.3.1.16). Catalysed by acetyl-CoA acyltransferase: fadA.
- 10-Formyltetrahydrofolate <=> 5,10-Methenyltetrahydrofolate. 5,10-Methenyltetrahydrofolate + H2O <=> 10-Formyltetrahydrofolate + H+ (R01655, EC 3.5.4.9). Catalysed by methylenetetrahydrofolate dehydrogenase (NADP+) / methenyltetrahydrofolate cyclohydrolase: folD (FTF0892).
- 5,10-Methenyltetrahydrofolate <=> 5,10-Methylenetetrahydrofolate. 5,10-Methylenetetrahydrofolate + NADP+ <=> 5,10-Methenyltetrahydrofolate + NADPH (R01220, EC 1.5.1.5). Catalysed by methylenetetrahydrofolate dehydrogenase (NADP+) / methenyltetrahydrofolate cyclohydrolase: folD.
- L-Lysine <=> Cadaverine. L-Lysine <=> Cadaverine + CO2 (R00462, EC 4.1.1.18). Catalysed by lysine decarboxylase: cadA (FTF0406).
- (2R)-3-Sulfolactate <=> 3-Sulfopyruvate. (2R)-3-Sulfolactate + NAD+ <=> 3-Sulfopyruvate + NADH + H+ (R07136, EC 1.1.1.37). Catalysed by malate dehydrogenase: mdh.
- 4-Phospho-L-aspartate <=> L-Aspartate 4-semialdehyde. L-Aspartate 4-semialdehyde + Orthophosphate + NADP+ <=> 4-Phospho-L-aspartate + NADPH + H+ (R02291, EC 1.2.1.11). Catalysed by aspartate-semialdehyde dehydrogenase: asd (FTF0425c).
- Oxaloacetate <=> Phosphoenolpyruvate. ATP + Oxaloacetate <=> ADP + Phosphoenolpyruvate + CO2 (R00341, EC 4.1.1.49). Catalysed by phosphoenolpyruvate carboxykinase (ATP): pckA (FTF0449).
- Sulfate <=> Adenylyl sulfate. ATP + Sulfate <=> Diphosphate + Adenylyl sulfate (R00529, EC 2.7.7.4). Catalysed by sulfate adenylyltransferase subunit 1: cysN (FTF1050c).
- (Z)-But-2-ene-1,2,3-tricarboxylate <=> (2S,3R)-3-Hydroxybutane-1,2,3-tricarboxylate. (2S,3R)-3-Hydroxybutane-1,2,3-tricarboxylate <=> (Z)-But-2-ene-1,2,3-tricarboxylate + H2O (R04425, EC 4.2.1.99). Catalysed by aconitate hydratase A / 2-methylisocitrate dehydratase: acnA.
- Pyruvate <=> Phosphoenolpyruvate. ATP + Pyruvate <=> ADP + Phosphoenolpyruvate (R00200, EC 2.7.1.40). Catalysed by pyruvate kinase: pyk (FTF1366c).
- Pyruvate <=> Acetyl-CoA. Pyruvate + CoA + NAD+ <=> Acetyl-CoA + CO2 + NADH + H+ (R00209, EC 1.2.1.104). Catalysed by pyruvate dehydrogenase E1 component: aceE (FTF1485c); dihydrolipoyl dehydrogenase: lpd (FTF1483c); pyruvate dehydrogenase E2 component (dihydrolipoyllysine-residue acetyltransferase): aceF (FTF1484c).
- 2-Oxoglutarate <=> Succinyl-CoA. 2-Oxoglutarate + CoA + NAD+ <=> Succinyl-CoA + CO2 + NADH + H+ (R08549, EC 1.2.1.105). Catalysed by 2-oxoglutarate dehydrogenase E1 component: sucA (FTF0076); dihydrolipoyl dehydrogenase: lpd; 2-oxoglutarate dehydrogenase E2 component (dihydrolipoamide succinyltransferase): sucB (FTF0077).
- L-Glutamate <=> 4-Aminobutanoate. L-Glutamate <=> 4-Aminobutanoate + CO2 (R00261, EC 4.1.1.15). Catalysed by glutamate decarboxylase: gad (FTF1722c).
- L-Glutamate <=> L-Glutamyl-tRNA(Glu). tRNA(Glu) + L-Glutamate + ATP <=> L-Glutamyl-tRNA(Glu) + Diphosphate + AMP (R05578, EC 6.1.1.17). Catalysed by glutamyl-tRNA synthetase: gltX (FTF0307).
- L-Glutamyl-tRNA(Glu) <=> (S)-4-Amino-5-oxopentanoate. L-Glutamyl-tRNA(Glu) + NADPH + H+ <=> (S)-4-Amino-5-oxopentanoate + tRNA(Glu) + NADP+ (R04109, EC 1.2.1.70). Catalysed by glutamyl-tRNA reductase: hemA (FTF0167).
- (S)-4-Amino-5-oxopentanoate <=> 5-Aminolevulinate. 5-Aminolevulinate <=> (S)-4-Amino-5-oxopentanoate (R02272, EC 5.4.3.8). Catalysed by glutamate-1-semialdehyde 2,1-aminomutase: hemL (FTF0927).
- 5-Aminolevulinate <=> Porphobilinogen. 2 5-Aminolevulinate <=> Porphobilinogen + 2 H2O (R00036, EC 4.2.1.24). Catalysed by porphobilinogen synthase: hemB (FTF0462).
- Porphobilinogen <=> Hydroxymethylbilane. 4 Porphobilinogen + H2O <=> Hydroxymethylbilane + 4 Ammonia (R00084, EC 2.5.1.61). Catalysed by hydroxymethylbilane synthase: hemC (FTF0259).
- Hydroxymethylbilane <=> Uroporphyrinogen III. Hydroxymethylbilane <=> Uroporphyrinogen III + H2O (R03165, EC 4.2.1.75). Catalysed by uroporphyrinogen-III synthase: hemD (FTF1408c).
- 3-Phospho-D-glycerate <=> 3-Phosphonooxypyruvate. 3-Phospho-D-glycerate + NAD+ <=> 3-Phosphonooxypyruvate + NADH + H+ (R01513, EC 1.1.1.95). Catalysed by D-3-phosphoglycerate dehydrogenase / 2-oxoglutarate reductase: serA (FTF1230).
- D-Ribose 5-phosphate <=> 5-Phospho-alpha-D-ribose 1-diphosphate. ATP + D-Ribose 5-phosphate <=> AMP + 5-Phospho-alpha-D-ribose 1-diphosphate (R01049, EC 2.7.6.1). Catalysed by ribose-phosphate pyrophosphokinase: prsA (FTF0674).
- L-Serine <=> 5,10-Methylenetetrahydromethanopterin. L-Serine + 5,6,7,8-Tetrahydromethanopterin <=> 5,10-Methylenetetrahydromethanopterin + Glycine + H2O (R09099, EC 2.1.2.1). Catalysed by glycine hydroxymethyltransferase: glyA.
- 2-Phospho-D-glycerate <=> 3-Phospho-D-glycerate (R01518, EC 5.4.2.12). Catalysed by 2,3-bisphosphoglycerate-independent phosphoglycerate mutase: gpmI (FTF1329).
- alpha-D-Glucose 6-phosphate <=> beta-D-Fructose 6-phosphate (R02740, EC 5.3.1.9). Catalysed by glucose-6-phosphate isomerase: pgi.
- Formate <=> CO2. Formate + NAD+ <=> H+ + CO2 + NADH (R00519, EC 1.17.1.9). Catalysed by formate dehydrogenase: fdh (FTF1698c).
- 3-Hydroxypimeloyl-CoA <=> 3-Oxopimeloyl-CoA. 3-Hydroxypimeloyl-CoA + NAD+ <=> 3-Oxopimeloyl-CoA + NADH + H+ (R05305, EC 1.1.1.35). Catalysed by 3-hydroxyacyl-CoA dehydrogenase: fadB_acbP.
- 3-Oxopimeloyl-CoA <=> Glutaryl-CoA. 3-Oxopimeloyl-CoA + CoA <=> Glutaryl-CoA + Acetyl-CoA (R05586, EC 2.3.1.16). Catalysed by acetyl-CoA acyltransferase: fadA.
- Ammonia <=> L-Glutamine. ATP + L-Glutamate + Ammonia <=> ADP + Orthophosphate + L-Glutamine (R00253, EC 6.3.1.2). Catalysed by glutamine synthetase: glnA (FTF0196c).
- Thiosulfate <=> Sulfite. Thiosulfate + Cyanide ion <=> Sulfite + Thiocyanate (R01931, EC 2.8.1.1). Catalysed by thiosulfate/3-mercaptopyruvate sulfurtransferase: glpe (FTF1748).
- D-Glucose 1-phosphate <=> UDP-glucose. UTP + D-Glucose 1-phosphate <=> Diphosphate + UDP-glucose (R00289, EC 2.7.7.9). Catalysed by UTP--glucose-1-phosphate uridylyltransferase: galU (FTF0757).
- O-Phospho-L-serine <=> L-Serine. O-Phospho-L-serine + H2O <=> L-Serine + Orthophosphate (R00582, EC 3.1.3.3). Catalysed by phosphoserine phosphatase: FTF0568.
- D-Fructose 1-phosphate <=> Glycerone phosphate. D-Fructose 1-phosphate <=> Glycerone phosphate + D-Glyceraldehyde (R02568, EC 4.1.2.13). Catalysed by fructose-bisphosphate aldolase, class II: fbaB.
- beta-D-Glucose <=> beta-D-Glucose 6-phosphate. ATP + beta-D-Glucose <=> ADP + beta-D-Glucose 6-phosphate (R01600, EC 2.7.1.2). Catalysed by glucokinase: glk1 (FTF1295c); glucokinase: FTF0932.
- alpha-D-Glucose <=> alpha-D-Glucose 6-phosphate. ATP + alpha-D-Glucose <=> ADP + alpha-D-Glucose 6-phosphate (R01786, EC 2.7.1.2). Catalysed by glucokinase: glk1; glucokinase: FTF0932.
- D-Glucose 1-phosphate <=> alpha-D-Glucose 6-phosphate (R00959, EC 5.4.2.2). Catalysed by phosphoglucomutase: pgm (FTF0414).
- O-Phospho-L-homoserine <=> L-Threonine. O-Phospho-L-homoserine + H2O <=> L-Threonine + Orthophosphate (R01466, EC 4.2.3.1). Catalysed by threonine synthase: thrC1 (FTF0428).
- meso-2,6-Diaminoheptanedioate <=> L-Lysine. meso-2,6-Diaminoheptanedioate <=> L-Lysine + CO2 (R00451, EC 4.1.1.20). Catalysed by diaminopimelate decarboxylase: lysA1 (FTF0027c).
- 7-Methyl-3-oxo-6-octenoyl-CoA <=> 5-Methylhex-4-enoyl-CoA + Acetyl-CoA. 7-Methyl-3-oxo-6-octenoyl-CoA + CoA <=> 5-Methylhex-4-enoyl-CoA + Acetyl-CoA (R08091, EC 2.3.1.16). Catalysed by acetyl-CoA acyltransferase: fadA.
- 5-Methyl-3-oxo-4-hexenoyl-CoA <=> 3-Methylcrotonyl-CoA. 5-Methyl-3-oxo-4-hexenoyl-CoA + CoA <=> 3-Methylcrotonyl-CoA + Acetyl-CoA (R08095, EC 2.3.1.16). Catalysed by acetyl-CoA acyltransferase: fadA.
- O-Phospho-L-serine <=> 3-Phosphonooxypyruvate. O-Phospho-L-serine + 2-Oxoglutarate <=> 3-Phosphonooxypyruvate + L-Glutamate (R04173, EC 2.6.1.52). Catalysed by phosphoserine aminotransferase: serC (FTF0560c).
- Benzoylacetyl-CoA <=> Benzoyl-CoA. Benzoylacetyl-CoA + CoA <=> Benzoyl-CoA + Acetyl-CoA (R05506, EC 2.3.1.16). Catalysed by acetyl-CoA acyltransferase: fadA.
- Trinitrotoluene <=> 4-Hydroxylamino-2,6-dinitrotoluene. Trinitrotoluene + 2 NADPH + 2 H+ <=> 4-Hydroxylamino-2,6-dinitrotoluene + 2 NADP+ + H2O (R08014, EC 1.-.-.-). Catalysed by nitroreductase / dihydropteridine reductase: nfnB (FTF0304c).
- Trinitrotoluene <=> 4-Hydroxylamino-2,6-dinitrotoluene. Trinitrotoluene + 2 NADH + 2 H+ <=> 4-Hydroxylamino-2,6-dinitrotoluene + 2 NAD+ + H2O (R08017, EC 1.-.-.-). Catalysed by nitroreductase / dihydropteridine reductase: nfnB.
- Trinitrotoluene <=> 2-Hydroxylamino-4,6-dinitrotoluene. Trinitrotoluene + 2 NADH + 2 H+ <=> 2-Hydroxylamino-4,6-dinitrotoluene + 2 NAD+ + H2O (R08042, EC 1.-.-.-). Catalysed by nitroreductase / dihydropteridine reductase: nfnB.
- 3,24-Dioxocholest-4-en-26-oyl-CoA <=> 3-Oxochol-4-en-24-oyl-CoA. 3,24-Dioxocholest-4-en-26-oyl-CoA + CoA <=> 3-Oxochol-4-en-24-oyl-CoA + Propanoyl-CoA (R13467, EC 2.3.1.16). Catalysed by acetyl-CoA acyltransferase: fadA.
- 3,22-Dioxochol-4-en-24-oyl-CoA <=> 3-Oxopregnene-20-carboxyl-CoA. 3,22-Dioxochol-4-en-24-oyl-CoA + CoA <=> 3-Oxopregnene-20-carboxyl-CoA + Acetyl-CoA (R13471, EC 2.3.1.16). Catalysed by acetyl-CoA acyltransferase: fadA.
- 3-[(3aS,4S,5R,7aS)-5-Hydroxy-7a-methyl-1-oxooctahydro-1H-inden-4-yl]-3-oxopropanoyl-CoA <=> (3aS,4S,5R,7aS)-5-Hydroxy-7a-methyl-1-oxooctahydro-1H-indene-4-carboxyl-CoA + Acetyl-CoA. 3-[(3aS,4S,5R,7aS)-5-Hydroxy-7a-methyl-1-oxooctahydro-1H-inden-4-yl]-3-oxopropanoyl-CoA + CoA <=> (3aS,4S,5R,7aS)-5-Hydroxy-7a-methyl-1-oxooctahydro-1H-indene-4-carboxyl-CoA + Acetyl-CoA (R13479, EC 2.3.1.16). Catalysed by acetyl-CoA acyltransferase: fadA.
- 9-Carboxy-6-methyl-3,7-dioxononanoyl-CoA <=> 7-Carboxy-4-methyl-5-oxoheptanoyl-CoA. 9-Carboxy-6-methyl-3,7-dioxononanoyl-CoA + CoA <=> 7-Carboxy-4-methyl-5-oxoheptanoyl-CoA + Acetyl-CoA (R13483, EC 2.3.1.16). Catalysed by acetyl-CoA acyltransferase: fadA.

## Modules complete in this genome
- Pentose phosphate pathway, non-oxidative phase, fructose-6P => ribose-5P (M00007)
- Phosphate acetyltransferase-acetate kinase pathway, acetyl-CoA => acetate (M00579)

## Related pathways
- Glycolysis / Gluconeogenesis; Citrate cycle (TCA cycle); Pentose phosphate pathway; Fructose and mannose metabolism; Purine metabolism; Glycine, serine and threonine metabolism; Lysine biosynthesis; Lysine degradation; Phenylalanine metabolism; Benzoate degradation; Inositol phosphate metabolism; Pyruvate metabolism; Glyoxylate and dicarboxylate metabolism; Nitrotoluene degradation; Methane metabolism; Carbon fixation by Calvin cycle; Other carbon fixation pathways; Vitamin B6 metabolism; Nicotinate and nicotinamide metabolism; Pinene, camphor and geraniol degradation; Nitrogen metabolism; Sulfur metabolism
